# Nitrogen metabolism - Acinetobacter sp. LoGeW2-3
KEGG pathway acig00910
Organism: Acinetobacter sp. LoGeW2-3 (Prokaryotes > Bacteria > other Gammaproteobacteria > Acinetobacter)
The steps and any description are KEGG's general ones. This genome's genes are matched to them by orthology.
Only part of this genome's gene assignments is listed here.
Class: Metabolism > Energy metabolism

The biological process of the nitrogen cycle is a complex interplay among different microorganisms catalyzing different reactions, where nitrogen is found in various oxidation states ranging from +5 in nitrate to -3 in ammonia. The core nitrogen cycle involves four reduction pathways and two oxidation pathways. Nitrogen fixation is the process of reducing atmospheric molecular nitrogen to ammonia, a biologically useful reduced form incorporated into amino acids and other vital compounds. The ability of fixing atmospheric nitrogen by the nitrogenase enzyme complex is present in restricted prokaryotes (diazotrophs). The other reduction pathways are assimilatory nitrate reduction and dissimilatory nitrate reduction both for conversion to ammonia, and denitrification. Denitrification is a respiration in which nitrate or nitrite is reduced as a terminal electron acceptor under low oxygen or anoxic conditions, producing gaseous nitrogen compounds (N2, NO and N2O) to the atmosphere. The two oxidation pathways are nitrification and anaerobic ammonium oxidation (anammox). Nitrification is the oxidation of ammonia (NH3) with oxygen into nitrite followed by the oxidation of nitrite into nitrate. The first step is performed by ammonia-oxidizing microorganisms (e.g., Nitrosomonas and Nitrosococcus) and the second step by nitrite-oxidizing microorganisms (e.g., Nitrobacter). Anammox is a biochemical process of oxidizing ammonium (NH4+) into dinitrogen gas (N2) using nitrite as an electron acceptor. It occurs in the anammoxosome, a membrane bound compartment inside the cytoplasm, of anammox bacteria (e.g., Planctomycetes).

Assimilatory nitrate reduction, nitrate => ammonia (module M00531, partly present):
Step 1: Nitrate <=> Nitrite. Nitrite + Acceptor + H2O <=> Nitrate + Reduced acceptor (R00798, EC 1.7.99.-). Catalysed by assimilatory nitrate reductase catalytic subunit: BS636_12775.
Step 2: Nitrite => Ammonia. Ammonia + 3 NAD+ + 2 H2O <=> Nitrite + 3 NADH + 3 H+ (R00787, EC 1.7.1.4). Catalysed by nitrite reductase [NAD(P)H] large subunit: nirD (BS636_12770). Alternatively: Ammonia + 3 NADP+ + 2 H2O <=> Nitrite + 3 NADPH + 3 H+ (R00789, EC 1.7.1.4). Catalysed by nitrite reductase [NAD(P)H] large subunit: nirD.

Further reactions:
Ammonia => L-Glutamine. ATP + L-Glutamate + Ammonia <=> ADP + Orthophosphate + L-Glutamine (R00253, EC 6.3.1.2). Catalysed by glutamine synthetase: glnA (BS636_00175), glnT (BS636_15850).
HCO3- + Cyanate => Carbamate. Cyanate + H+ + HCO3- <=> CO2 + Carbamate (R03546, EC 4.2.1.104). Catalysed by cyanate lyase: cynS (BS636_12970).
